One subsystem of iCN718 strain model 1455315.5, a genome-scale metabolic model of Acinetobacter baumannii strain 1455315.5: 1 reaction.

Boundary reactions, cytosol, enters the system: Acyl carrier protein.

Subsystem: Intracellular source/sink